Ascorbate and aldarate metabolism in Bacteroides thetaiotaomicron
Subsystem of 818.23 (emmamglass/PATHGENN), a genome-scale metabolic model of Bacteroides thetaiotaomicron. It holds 3 reactions and 5 genes.
The model file names no subsystems; reactions are grouped by the subsystem or pathway that their identifiers have in BiGG, VMH, KEGG or MetaCyc, so a group may be only a fragment of its pathway.
Gene identifiers with a prefix, such as ppsc:EHS13_10495, appear to be sequence matches in KEGG and can belong to other species.

reaction | equation | compartment | EC | gene rule | PMID
L-Galactose:Nad+ 1-Oxidoreductase | L-Galactose + NAD <=> L-Galactono-1,4-lactone + NADH + H+ | cytosol | 1.1.1.122, 1.1.1.316 | ppsc:EHS13_10495 or ccz:CCALI_02601 | -
rxn07486 | L-Ascorbate + Protein N-pros-phosphohistidine <=> Protein histidine + L-Ascorbate 6-phosphate | cytosol | 2.7.1.69 | ppy:PPE_03460 | -
L-ascorbate 6-phosphate lactonase | L-Ascorbate 6-phosphate + H2O <=> 3-keto-L-gulonate-6-phosphate | cytosol | 3.1.1.- | plen:EIM92_01785 or pvo:PVOR_27080 | -